One subsystem of AGORA2 Streptococcus agalactiae FSL S3 170, a genome-scale metabolic model of Streptococcus agalactiae FSL S3 170, version 2.01: 9 reactions and 14 genes.

- D-Erythrose 4-phosphate + H2O + Phosphoenolpyruvate => 2-Dehydro-3-deoxy-D-arabino-heptonate 7-phosphate + phosphate in the cytosol. 3-deoxy-D-arabino-heptulosonate 7-phosphate synthetase (EC 4.1.2.15), encoded by unknown gene and SAG0034_RS17490 and unknown gene.
- 2-Dehydro-3-deoxy-D-arabino-heptonate 7-phosphate => 3-Dehydroquinate + phosphate in the cytosol. 3-dehydroquinate synthase (EC 4.2.3.4), encoded by WP_001195732.1 or SAG0034_RS18185.
- 3-Dehydroquinate => 3-Dehydroshikimate + H2O in the cytosol. 3-dehydroquinate dehydratase, irreversible (EC 4.2.1.10), encoded by SAG0034_RS18180.
- 3-Dehydroshikimate + H+ + NADPH <=> NADP+ + Shikimate in the cytosol. shikimate dehydrogenase (EC 1.1.1.25), encoded by SAG0034_RS17520 or aroE [WP_001086866.1].
- ATP + Shikimate => ADP + H+ + Shikimate 5-phosphate in the cytosol. shikimate kinase (EC 2.7.1.71), encoded by SAG0034_RS19805 or QOR44_RS03075 [WP_001127193.1].
- Phosphoenolpyruvate + Shikimate 5-phosphate <=> 5-O-(1-Carboxyvinyl)-3-phosphoshikimate + phosphate in the cytosol. 3-phosphoshikimate 1-carboxyvinyltransferase (EC 2.5.1.19), encoded by SAG0034_RS19810.
- 5-O-(1-Carboxyvinyl)-3-phosphoshikimate => chorismate + phosphate in the cytosol. chorismate synthase (EC 4.2.3.5), encoded by SAG0034_RS18190 or WP_001269906.1.
- chorismate => Prephenate in the cytosol. chorismate mutase (EC 5.4.99.5), encoded by QOR44_RS02945 [WP_000418127.1].
- H+ + L-phenylalanine => CO2 + 2-phenylethanamine in the cytosol. L-Phenylalanine Carboxy-Lyase (EC 4.1.1.28, 4.1.1.53), encoded by SAG0034_RS14360 or WP_000019272.1.

Genes: QOR44_RS02945, SAG0034_RS18190, WP_001269906.1, SAG0034_RS17490, WP_001195732.1, SAG0034_RS18185, SAG0034_RS18180, SAG0034_RS14360, WP_000019272.1, SAG0034_RS19810, SAG0034_RS17520, aroE, SAG0034_RS19805, QOR44_RS03075

Subsystem: Phenylalanine metabolism